180164.11 (emmamglass/ProbioticsAndWomensHealth): Nitrogen metabolism
Organism: Blautia schinkii
5 reactions and 21 genes.
The model file names no subsystems; reactions are grouped by the subsystem or pathway that their identifiers have in BiGG, VMH, KEGG or MetaCyc, so a group may be only a fragment of its pathway.
The model names genes by KEGG entries, such as ctc:CTC_01706. These are probably homologs, not this organism's own genes.

1. ATP:carbamate phosphotransferase, EC 2.7.2.2
   Carbamate + ATP ⇌ ADP + Carbamoylphosphate  (cytosol)
   Genes: ctc:CTC_01706 or pdi:BDI_0431 or haxi:HAALTHF_04080n or rum:CK1_22800 or rum:CK1_38970 or rum:CK1_38980

2. Hydroxylamine Reductase (Nadh), EC 1.7.1.10, 1.7.99.1
   Hydroxylamine + NADH + 2 H+ → H2O + NAD + NH3  (cytosol)
   Genes: cle:Clole_1194 or mew:MSWAN_2151 or blab:EYS05_07370

3. reduced ferredoxin:dinitrogen oxidoreductase (ATP-hydrolysing), EC 1.18.6.1
   N2 + 16 H2O + 16 ATP + 8 Reducedferredoxin ⇌ 16 ADP + 16 Phosphate + 2 NH3 + 6 H+ + 8 Oxidizedferredoxin + H2  (cytosol)
   Genes: hals:D7D81_06080 or dku:Desku_2205 or mdv:C5Q96_04625 or blab:EYS05_10025 or mana:MAMMFC1_00271 or tnr:Thena_1514 or rus:RBI_I00179 or blab:EYS05_10065 or geo:Geob_2540

4. ethylnitronate:oxygen 2-oxidoreductase (nitrite-forming), EC 1.13.12.16
   Ethylnitronate + O2 + H+ + FMNH2 ⇌ H2O + FMN + Acetaldehyde + Nitrite  (cytosol)
   Genes: abut:Ami103574_14870 or rum:CK1_29260

5. ammonium-hydroxide:NADP+ oxidoreductase, EC 1.7.1.4
   Nitrite + 3 NADH + 4 H+ → NH4OH + H2O + 3 NAD  (cytosol)
   Genes: dsy:DSY1991

Genes: ctc:CTC_01706, pdi:BDI_0431, haxi:HAALTHF_04080n, rum:CK1_22800, rum:CK1_38970, rum:CK1_38980, cle:Clole_1194, mew:MSWAN_2151, blab:EYS05_07370, hals:D7D81_06080, dku:Desku_2205, mdv:C5Q96_04625, blab:EYS05_10025, mana:MAMMFC1_00271, tnr:Thena_1514, rus:RBI_I00179, blab:EYS05_10065, geo:Geob_2540, dsy:DSY1991, abut:Ami103574_14870, rum:CK1_29260